One subsystem of ST32123_grampos_2022gapclosed (jeremymchacon/comets_protocols), a genome-scale metabolic model of an organism or community that the file does not name: 197 reactions and 197 genes (part 1 of 2).
The model file names no subsystems; reactions are grouped by the subsystem or pathway that their identifiers have in BiGG, VMH, KEGG or MetaCyc, so a group may be only a fragment of its pathway.

reaction | equation | compartment | EC | gene rule | PMID
1,2 diacylglycerol transport via flipping (periplasm to cytoplasm, n-C14:1) | 1,2-Diacyl-sn-glycerol (ditetradec-7-enoyl, n-C14:1) [periplasm] => 1,2-Diacyl-sn-glycerol (ditetradec-7-enoyl, n-C14:1) [cytosol] | several | - | - | -
1,2 diacylglycerol transport via flipping (periplasm to cytoplasm, n-C16:0) | 1,2-Diacyl-sn-glycerol (dihexadecanoyl, n-C16:0) [periplasm] => 1,2-Diacyl-sn-glycerol (dihexadecanoyl, n-C16:0) [cytosol] | several | - | - | -
(S)-Propane-1,2-diol facilitated transport (periplasm) | (S)-Propane-1,2-diol [periplasm] <=> (S)-Propane-1,2-diol [cytosol] | several | - | ST2782291316 | -
2-Acyl-sn-glycero-3-phosphatidate (n-C14:1) transporter via facilitated diffusion (periplasm) | 2-tetradec-7-enoyl-sn-glycerol 3-phosphate [periplasm] => 2-tetradec-7-enoyl-sn-glycerol 3-phosphate [cytosol] | several | - | - | -
2-Acyl-sn-glycero-3-phosphoethanolamine (n-C12:0) transporter via facilitated diffusion (periplasm) | 2-Acyl-sn-glycero-3-phosphoethanolamine (n-C12:0) [periplasm] => 2-Acyl-sn-glycero-3-phosphoethanolamine (n-C12:0) [cytosol] | several | - | - | -
2-Acyl-sn-glycero-3-phosphoethanolamine (n-C14:0) transporter via facilitated diffusion (periplasm) | 2-Acyl-sn-glycero-3-phosphoethanolamine (n-C14:0) [periplasm] => 2-Acyl-sn-glycero-3-phosphoethanolamine (n-C14:0) [cytosol] | several | - | - | -
2-Acyl-sn-glycero-3-phosphoethanolamine (n-C14:1) transporter via facilitated diffusion (periplasm) | 2-Acyl-sn-glycero-3-phosphoethanolamine (n-C14:1) [periplasm] => 2-Acyl-sn-glycero-3-phosphoethanolamine (n-C14:1) [cytosol] | several | - | - | -
2-Acyl-sn-glycero-3-phosphoethanolamine (n-C16:0) transporter via facilitated diffusion (periplasm) | 2-Acyl-sn-glycero-3-phosphoethanolamine (n-C16:0) [periplasm] => 2-Acyl-sn-glycero-3-phosphoethanolamine (n-C16:0) [cytosol] | several | - | - | -
2-Acyl-sn-glycero-3-phosphoethanolamine (n-C16:1) transporter via facilitated diffusion (periplasm) | 2-Acyl-sn-glycero-3-phosphoethanolamine (n-C16:1) [periplasm] => 2-Acyl-sn-glycero-3-phosphoethanolamine (n-C16:1) [cytosol] | several | - | - | -
2-Acyl-sn-glycero-3-phosphoethanolamine (n-C18:0) transporter via facilitated diffusion (periplasm) | 2-Acyl-sn-glycero-3-phosphoethanolamine (n-C18:0) [periplasm] => 2-Acyl-sn-glycero-3-phosphoethanolamine (n-C18:0) [cytosol] | several | - | - | -
2-Acyl-sn-glycero-3-phosphoglycerol (n-C12:0) transporter via facilitated diffusion (periplasm) | 2-Acyl-sn-glycero-3-phosphoglycerol (n-C12:0) [periplasm] => 2-Acyl-sn-glycero-3-phosphoglycerol (n-C12:0) [cytosol] | several | - | - | -
2-Acyl-sn-glycero-3-phosphoglycerol (n-C14:0) transporter via facilitated diffusion (periplasm) | 2-Acyl-sn-glycero-3-phosphoglycerol (n-C14:0) [periplasm] => 2-Acyl-sn-glycero-3-phosphoglycerol (n-C14:0) [cytosol] | several | - | - | -
2-Acyl-sn-glycero-3-phosphoglycerol (n-C16:0) transporter via facilitated diffusion (periplasm) | 2-Acyl-sn-glycero-3-phosphoglycerol (n-C16:0) [periplasm] => 2-Acyl-sn-glycero-3-phosphoglycerol (n-C16:0) [cytosol] | several | - | - | -
2-Acyl-sn-glycero-3-phosphoglycerol (n-C18:0) transporter via facilitated diffusion (periplasm) | 2-Acyl-sn-glycero-3-phosphoglycerol (n-C18:0) [periplasm] => 2-Acyl-sn-glycero-3-phosphoglycerol (n-C18:0) [cytosol] | several | - | - | -
2-Acyl-sn-glycero-3-phosphoglycerol (n-C18:1) transporter via facilitated diffusion (periplasm) | 2-Acyl-sn-glycero-3-phosphoglycerol (n-C18:1) [periplasm] => 2-Acyl-sn-glycero-3-phosphoglycerol (n-C18:1) [cytosol] | several | - | - | -
2DHGLCNkt tpp | H+ [periplasm] + 2-Dehydro-D-gluconate [periplasm] => H+ [cytosol] + 2-Dehydro-D-gluconate [cytosol] | several | - | - | -
H+/Isovalerate symport (periplasm) | H+ [periplasm] + 3-Methylbutanoic acid [periplasm] => H+ [cytosol] + 3-Methylbutanoic acid [cytosol] | several | - | ST2782288052 | -
Na+/Isovalerate symport (periplasm) | Sodium [periplasm] + 3-Methylbutanoic acid [periplasm] => Sodium [cytosol] + 3-Methylbutanoic acid [cytosol] | several | - | ST2782288052 | -
4-hydroxybenzoaldehyde transport in via proton symport  (periplasm) | H+ [periplasm] + 4-Hydroxybenzaldehyde [periplasm] => H+ [cytosol] + 4-Hydroxybenzaldehyde [cytosol] | several | - | - | -
4 hydroxyphenylacetate transport in via proton symport periplasm | H+ [periplasm] + 4-Hydroxyphenylacetate [periplasm] => H+ [cytosol] + 4-Hydroxyphenylacetate [cytosol] | several | - | ST2782293314 | -
4-aminobutyrate transport in via proton symport (periplasm) | 4-Aminobutanoate [periplasm] + H+ [periplasm] => 4-Aminobutanoate [cytosol] + H+ [cytosol] | several | - | ST2782289646 | -
N-Acetyl-D-glucosamine transport via PEP:Pyr PTS  (periplasm) | Phosphoenolpyruvate [cytosol] + N-Acetyl-D-glucosamine [periplasm] => N-Acetyl-D-glucosamine 6-phosphate [cytosol] + Pyruvate [cytosol] | several | - | G_ST2782288207 or (G_ST2782288207 and ST2782289920) or (G_ST2782288208 and ST2782289921) or (G_ST2782288207 and ST2782288208 and ST2782289920) | -
Pyruvate reversible transport via proton symport (periplasm) | H+ [periplasm] + Pyruvate [periplasm] <=> H+ [cytosol] + Pyruvate [cytosol] | several | - | ST2782288052 | -
Acetate reversible transport via proton symport (periplasm) | Acetate [periplasm] + H+ [periplasm] <=> Acetate [cytosol] + H+ [cytosol] | several | - | G_ST2782287652 or ST2782288052 | -
Na+/Acetate symport (periplasm) | Acetate [periplasm] + Sodium [periplasm] <=> Acetate [cytosol] + Sodium [cytosol] | several | - | G_ST2782288052 or ST2782290468 | -
Adenine transport via proton symport (reversible) (periplasm) | Adenine [periplasm] + H+ [periplasm] <=> Adenine [cytosol] + H+ [cytosol] | several | - | ST2782290560 | -
2-oxoglutarate reversible transport via symport (periplasm) | 2-Oxoglutarate [periplasm] + H+ [periplasm] <=> 2-Oxoglutarate [cytosol] + H+ [cytosol] | several | - | ST2782292562 | -
L-alanine transport via ABC system (periplasm) | ATP [cytosol] + H2O [cytosol] + L-Alanine [periplasm] => ADP [cytosol] + L-Alanine [cytosol] + H+ [cytosol] + Phosphate [cytosol] | several | - | G_ST2782288657 or (G_ST2782288890 and ST2782288891 and ST2782293288) or (G_ST2782288889 and ST2782288890 and ST2782288891 and ST2782293288) or (G_ST2782288890 and ST2782288891 and ST2782293288 and ST2782293290) or (G_ST2782288888 and ST2782288889 and ST2782288890 and ST2782288891 and ST2782293288) | -
D-alanyl-D-alanine (DalaDala) transport via ABC system (periplasm) | ATP [cytosol] + H2O [cytosol] + D-Alanyl-D-alanine [periplasm] => ADP [cytosol] + D-Alanyl-D-alanine [cytosol] + H+ [cytosol] + Phosphate [cytosol] | several | - | (G_ST2782289484 and ST2782293543 and ST2782294843) or (G_ST2782291850 and ST2782293543 and ST2782294843) or (G_ST2782289484 and ST2782289485 and ST2782291850 and ST2782293543) or (G_ST2782289484 and ST2782291850 and ST2782292108 and ST2782294843) or (G_ST2782289484 and ST2782291850 and ST2782293543 and ST2782294843) or (G_ST2782289484 and ST2782292512 and ST2782293543 and ST2782294843) or (G_ST2782291850 and ST2782292106 and ST2782293543 and ST2782294843) or (G_ST2782291850 and ST2782293543 and ST2782294841 and ST2782294843) or (G_ST2782289484 and ST2782289486 and ST2782291850 and ST2782293543 and ST2782294843) or (G_ST2782292104 and ST2782292105 and ST2782292110 and ST2782293543 and ST2782293544) or (G_ST2782292104 and ST2782292105 and ST2782292110 and ST2782293543 and ST2782294841) | -
L-arginine transport via ABC system (periplasm) | ATP [cytosol] + H2O [cytosol] + L-Arginine [periplasm] => ADP [cytosol] + L-Arginine [cytosol] + H+ [cytosol] + Phosphate [cytosol] | several | 3.6.3.21 | G_ST2782288732 or ST2782291605 or ST2782292268 or (G_ST2782289858 and ST2782292268) or (G_ST2782292268 and ST2782292269) or (G_ST2782292796 and ST2782294999) | -
L-ascorbate transport via PEP:Pyr PTS (periplasm) | Phosphoenolpyruvate [cytosol] + L-Ascorbate [periplasm] => L-ascorbate-6-phosphate [cytosol] + Pyruvate [cytosol] | several | - | ST2782288208 | -
L-asparagine reversible transport via proton symport (periplasm) | L-Asparagine [periplasm] + H+ [periplasm] <=> L-Asparagine [cytosol] + H+ [cytosol] | several | - | ST2782293909 | -
Arsenite efflux via ATP hydrolysis (periplasm) | Arsenite [cytosol] + ATP [cytosol] + H2O [cytosol] => ADP [cytosol] + H+ [cytosol] + Phosphate [cytosol] + Arsenite [periplasm] | several | 3.6.3.16 | ST2782293968 | -
Arsenate reversible transport via symport (periplasm) | H+ [periplasm] + Arsenate [periplasm] <=> Arsenate [cytosol] + H+ [cytosol] | several | - | ST2782290748 | -
L-aspartate transport via ABC system (periplasm) | ATP [cytosol] + H2O [cytosol] + L-Aspartate [periplasm] => ADP [cytosol] + L-Aspartate [cytosol] + H+ [cytosol] + Phosphate [cytosol] | several | 3.6.3.21 | G_ST2782293633 or (G_ST2782292794 and ST2782293245) or (G_ST2782292796 and ST2782293248) or (G_ST2782292796 and ST2782293633) or (G_ST2782292796 and ST2782294999) or (G_ST2782293245 and ST2782293248) or (G_ST2782292794 and ST2782292796 and ST2782293633) | -
Aspartate transport via proton symport (2 H) (periplasm) | L-Aspartate [periplasm] + 2 H+ [periplasm] => L-Aspartate [cytosol] + 2 H+ [cytosol] | several | - | ST2782287652 | -
Butanol transport via proton symport (periplasm) | H+ [periplasm] + Butanol [periplasm] <=> H+ [cytosol] + Butanol [cytosol] | several | - | - | -
Butanesulfonate transport via ABC system (periplasm) | ATP [cytosol] + H2O [cytosol] + Butanesulfonate [periplasm] => ADP [cytosol] + Butanesulfonate [cytosol] + H+ [cytosol] + Phosphate [cytosol] | several | - | G_ST2782287336 or ST2782292672 or ST2782292856 or ST2782295330 or (G_ST2782292855 and ST2782293112) or (G_ST2782293112 and ST2782293113 and ST2782293625) | -
Butyrate transport via proton symport, reversible (periplasm) | Butyrate (n-C4:0) [periplasm] + H+ [periplasm] <=> Butyrate (n-C4:0) [cytosol] + H+ [cytosol] | several | - | ST2782288052 | -
Butyrate transport via sodium symport (periplasm) | Butyrate (n-C4:0) [periplasm] + Sodium [periplasm] => Butyrate (n-C4:0) [cytosol] + Sodium [cytosol] | several | - | ST2782288052 | -
Benzoate transport in via proton symport (periplasm) | H+ [periplasm] + Benzoate [periplasm] => H+ [cytosol] + Benzoate [cytosol] | several | - | G_ST2782287652 or ST2782293560 | -
Calcium transport via ABC system (periplasm) | ATP [cytosol] + H2O [cytosol] + Calcium [periplasm] => ADP [cytosol] + Calcium [cytosol] + H+ [cytosol] + Phosphate [cytosol] | several | 3.6.3.8 | ST2782290562 | -
Cadmium (Cd+2) transport out via proton antiport (periplasm) | Cadmium [cytosol] + H+ [periplasm] + Potassium [periplasm] => H+ [cytosol] + Potassium [cytosol] + Cadmium [periplasm] | several | - | G_ST2782287149 or ST2782288133 or (G_ST2782287149 and ST2782289061) or (G_ST2782288133 and ST2782289061) | -
Cellobiose transport via PEPPyr PTS | Phosphoenolpyruvate [cytosol] + Cellobiose [extracellular space] => Pyruvate [cytosol] + 6pgg c [cytosol] | several | - | ST2782288208 | -
L-Cysteinylglycine (Cys-Gly) transport via ABC system (periplasm) | ATP [cytosol] + H2O [cytosol] + Cys-Gly [periplasm] => ADP [cytosol] + Cys-Gly [cytosol] + H+ [cytosol] + Phosphate [cytosol] | several | - | (G_ST2782292104 and ST2782292105 and ST2782292110 and ST2782293543 and ST2782293544) or (G_ST2782292104 and ST2782292105 and ST2782292110 and ST2782293543 and ST2782294841) | -
Choline transport via ABC system (periplasm) | ATP [cytosol] + H2O [cytosol] + Choline [periplasm] => ADP [cytosol] + Choline [cytosol] + H+ [cytosol] + Phosphate [cytosol] | several | - | G_ST2782287209 or ST2782288796 or (G_ST2782287209 and ST2782287218) | -
CO2 transporter via diffusion (periplasm) | CO2 [periplasm] <=> CO2 [cytosol] | several | - | none (spontaneous) | -
Cobalt transport out via proton antiporter (periplasm) | Co2+ [cytosol] + H+ [periplasm] + Potassium [periplasm] => H+ [cytosol] + Potassium [cytosol] + Co2+ [periplasm] | several | - | G_ST2782287149 or ST2782288133 or (G_ST2782287149 and ST2782289061) or (G_ST2782288133 and ST2782289061) | -
L-carnitine transport via ABC system (periplasm) | ATP [cytosol] + H2O [cytosol] + L-Carnitine [periplasm] => ADP [cytosol] + L-Carnitine [cytosol] + H+ [cytosol] + Phosphate [cytosol] | several | - | G_ST2782287209 or ST2782288453 or (G_ST2782287209 and ST2782287218) or (G_ST2782288453 and ST2782288454) | -
L-carnitine outward transport (H+ antiport) | L-Carnitine [periplasm] + H+ [periplasm] <=> L-Carnitine [cytosol] + H+ [cytosol] | several | - | ST2782289239 | -
D-carnitine transport via ABC system (periplasm) | ATP [cytosol] + H2O [cytosol] + D-Carnitine [periplasm] => ADP [cytosol] + D-Carnitine [cytosol] + H+ [cytosol] + Phosphate [cytosol] | several | - | G_ST2782288453 or (G_ST2782288453 and ST2782288454) | -
D-carnitine outward transport (H+ antiport) | D-Carnitine [periplasm] + H+ [periplasm] <=> D-Carnitine [cytosol] + H+ [cytosol] | several | - | ST2782289239 | -
Chromate transport via ABC system (periplasm) | ATP [cytosol] + H2O [cytosol] + Chromate [periplasm] => ADP [cytosol] + H+ [cytosol] + Phosphate [cytosol] + Chromate [cytosol] | several | - | ST2782288281 | -
Crotonobetaine transport via ABC system (periplasm) | ATP [cytosol] + H2O [cytosol] + Crotonobetaine [periplasm] => ADP [cytosol] + Crotonobetaine [cytosol] + H+ [cytosol] + Phosphate [cytosol] | several | - | G_ST2782288453 or (G_ST2782288453 and ST2782288454) | -
Cronobetaine outward transport (H+ antiport) | Crotonobetaine [periplasm] + H+ [periplasm] <=> Crotonobetaine [cytosol] + H+ [cytosol] | several | - | ST2782289239 | -
Copper transport via ABC system (periplasm) | ATP [cytosol] + H2O [cytosol] + Cu2+ [periplasm] => ADP [cytosol] + Cu2+ [cytosol] + H+ [cytosol] + Phosphate [cytosol] | several | 3.6.3.4 | ST2782289461 | -
D-alanine transport in via proton symport (periplasm) | D-Alanine [periplasm] + H+ [periplasm] => D-Alanine [cytosol] + H+ [cytosol] | several | - | - | -
Deoxycytidine transport in via proton symport (periplasm) | Deoxycytidine [periplasm] + H+ [periplasm] => Deoxycytidine [cytosol] + H+ [cytosol] | several | - | - | -
D-lactate transport via proton symport (periplasm) | H+ [periplasm] + D-Lactate [periplasm] <=> H+ [cytosol] + D-Lactate [cytosol] | several | - | ST2782293609 | -
Ethanesulfonate transport via ABC system (periplasm) | ATP [cytosol] + H2O [cytosol] + Ethanesulfonate [periplasm] => ADP [cytosol] + Ethanesulfonate [cytosol] + H+ [cytosol] + Phosphate [cytosol] | several | - | G_ST2782287336 or ST2782289205 or ST2782292672 or ST2782295330 or (G_ST2782292855 and ST2782293112) or (G_ST2782293112 and ST2782293113) or (G_ST2782293112 and ST2782293113 and ST2782293625) | -
Ethanol reversible transport via diffusion (periplasm) | Ethanol [periplasm] <=> Ethanol [cytosol] | several | - | none (spontaneous) | -
Iron (III) transport via ABC system (GTP) (periplasm) | GTP [cytosol] + H2O [cytosol] + Fe3+ [periplasm] => Fe3+ [cytosol] + GDP [cytosol] + H+ [cytosol] + Phosphate [cytosol] | several | - | ST2782289558 | -
Enterochelin transport2 via ABC system periplasm | ATP [cytosol] + Enterochelin [cytosol] + H2O [cytosol] => ADP [cytosol] + H+ [cytosol] + Phosphate [cytosol] + Enterochelin [periplasm] | several | - | ST2782289795 | -
Enterochelin transport (secretion) | Enterochelin [cytosol] + H+ [periplasm] => H+ [cytosol] + Enterochelin [periplasm] | several | - | G_ST2782289288 or ST2782289789 | -
Fructose transport via PEP:Pyr PTS (f6p generating) (periplasm) | Phosphoenolpyruvate [cytosol] + D-Fructose [periplasm] => D-Fructose 6-phosphate [cytosol] + Pyruvate [cytosol] | several | - | ST2782288208 | -
D-fructose transport via PEP:Pyr PTS (periplasm) | Phosphoenolpyruvate [cytosol] + D-Fructose [periplasm] => D-Fructose 1-phosphate [cytosol] + Pyruvate [cytosol] | several | - | G_ST2782288208 or ST2782292871 or (G_ST2782288208 and ST2782292871) | -
Fumarate transport via proton symport (2 H) (periplasm) | Fumarate [periplasm] + 2 H+ [periplasm] => Fumarate [cytosol] + 2 H+ [cytosol] | several | - | ST2782287652 | -
Sn-glycerol-3-phosphocholine transport via ABC system (periplasm) | ATP [cytosol] + H2O [cytosol] + Sn-Glycero-3-phosphocholine [periplasm] => ADP [cytosol] + Sn-Glycero-3-phosphocholine [cytosol] + H+ [cytosol] + Phosphate [cytosol] | several | - | (G_ST2782286718 and ST2782287952 and ST2782293828) or (G_ST2782286718 and ST2782287952 and ST2782289878 and ST2782293828) | -
Sn-glycerol-3-phosphoethanolamine transport via ABC system (periplasm) | ATP [cytosol] + H2O [cytosol] + Sn-Glycero-3-phosphoethanolamine [periplasm] => ADP [cytosol] + Sn-Glycero-3-phosphoethanolamine [cytosol] + H+ [cytosol] + Phosphate [cytosol] | several | - | (G_ST2782286718 and ST2782287952 and ST2782293828) or (G_ST2782286718 and ST2782287952 and ST2782289878 and ST2782293828) | -
Sn-glycerol-3-phosphoglycerol transport via ABC system (periplasm) | ATP [cytosol] + H2O [cytosol] + Glycerophosphoglycerol [periplasm] => ADP [cytosol] + Glycerophosphoglycerol [cytosol] + H+ [cytosol] + Phosphate [cytosol] | several | - | (G_ST2782286718 and ST2782287952 and ST2782293828) or (G_ST2782286718 and ST2782287952 and ST2782289878 and ST2782293828) | -
Sn-glycerol-3-phosphoethanolamine transport via ABC system (periplasm) | ATP [cytosol] + H2O [cytosol] + Sn-Glycero-3-phospho-1-inositol [periplasm] => ADP [cytosol] + Sn-Glycero-3-phospho-1-inositol [cytosol] + H+ [cytosol] + Phosphate [cytosol] | several | - | (G_ST2782286718 and ST2782287952 and ST2782293828) or (G_ST2782286718 and ST2782287952 and ST2782289878 and ST2782293828) | -
Sn-glycerol-3-phosphoserine transport via ABC system (periplasm) | ATP [cytosol] + H2O [cytosol] + Glycerophosphoserine [periplasm] => ADP [cytosol] + Glycerophosphoserine [cytosol] + H+ [cytosol] + Phosphate [cytosol] | several | - | (G_ST2782286718 and ST2782287952 and ST2782293828) or (G_ST2782286718 and ST2782287952 and ST2782289878 and ST2782293828) | -
D-galactose transport via ABC system (periplasm) | ATP [cytosol] + H2O [cytosol] + D-Galactose [periplasm] => ADP [cytosol] + D-Galactose [cytosol] + H+ [cytosol] + Phosphate [cytosol] | several | 3.6.3.17 | G_ST2782293321 or (G_ST2782287201 and ST2782293321) or (G_ST2782291903 and ST2782293321) or (G_ST2782293226 and ST2782293321) or (G_ST2782294820 and ST2782294821) or (G_ST2782294820 and ST2782294822) or (G_ST2782294821 and ST2782294822) or (G_ST2782293029 and ST2782294820 and ST2782294822) or (G_ST2782294820 and ST2782294821 and ST2782294822) | -
L-galactonate transport via proton symport (periplasm) | L-Galactonate [periplasm] + H+ [periplasm] => L-Galactonate [cytosol] + H+ [cytosol] | several | - | ST2782286497 | -
D-galactose transport in via proton symport (periplasm) | D-Galactose [periplasm] + H+ [periplasm] => D-Galactose [cytosol] + H+ [cytosol] | several | - | ST2782292550 | -
D-galacturonate transport via proton symport, reversible (periplasm) | D-Galacturonate [periplasm] + H+ [periplasm] <=> D-Galacturonate [cytosol] + H+ [cytosol] | several | - | ST2782288606 | -
D-glucose transport via ABC system (periplasm) | ATP [cytosol] + H2O [cytosol] + D-Glucose [periplasm] => ADP [cytosol] + D-Glucose [cytosol] + H+ [cytosol] + Phosphate [cytosol] | several | 3.6.3.17 | G_ST2782293321 or (G_ST2782287201 and ST2782293321) or (G_ST2782291903 and ST2782293321) or (G_ST2782293226 and ST2782293321) or (G_ST2782293689 and ST2782293690) | -
D-gluconate transport via proton symport, reversible (periplasm) | D-Gluconate [periplasm] + H+ [periplasm] <=> D-Gluconate [cytosol] + H+ [cytosol] | several | - | G_ST2782288524 or ST2782292014 | -
D-glucose transport via PEP:Pyr PTS (periplasm) | Phosphoenolpyruvate [cytosol] + D-Glucose [periplasm] => D-Glucose 6-phosphate [cytosol] + Pyruvate [cytosol] | several | - | G_ST2782288207 or ST2782288208 or (G_ST2782288207 and ST2782288208) or (G_ST2782288207 and ST2782289920) or (G_ST2782288207 and ST2782288208 and ST2782289920) | -
D-glucose transport in via proton symport (periplasm) | D-Glucose [periplasm] + H+ [periplasm] => D-Glucose [cytosol] + H+ [cytosol] | several | - | G_ST2782292550 or ST2782292626 | -
D-glucuronate transport via proton symport, reversible (periplasm) | D-Glucuronate [periplasm] + H+ [periplasm] <=> D-Glucuronate [cytosol] + H+ [cytosol] | several | - | ST2782288606 | -
L-glutamine transport via ABC system (periplasm) | ATP [cytosol] + H2O [cytosol] + L-Glutamine [periplasm] => ADP [cytosol] + L-Glutamine [cytosol] + H+ [cytosol] + Phosphate [cytosol] | several | 3.6.3.21 | G_ST2782288657 or (G_ST2782292268 and ST2782292269) or (G_ST2782292270 and ST2782295002) or (G_ST2782289857 and ST2782292268 and ST2782292270) or (G_ST2782292268 and ST2782292270 and ST2782295000) | -
L-glutamate transport via ABC system (periplasm) | ATP [cytosol] + H2O [cytosol] + L-Glutamate [periplasm] => ADP [cytosol] + L-Glutamate [cytosol] + H+ [cytosol] + Phosphate [cytosol] | several | 3.6.3.21 | G_ST2782293633 or (G_ST2782292794 and ST2782293245) or (G_ST2782292796 and ST2782293248) or (G_ST2782292796 and ST2782293633) or (G_ST2782292796 and ST2782294999) or (G_ST2782293245 and ST2782293248) or (G_ST2782292794 and ST2782292796 and ST2782293633) | -
Glycine betaine transport via ABC system (periplasm) | ATP [cytosol] + H2O [cytosol] + Glycine betaine [periplasm] => ADP [cytosol] + Glycine betaine [cytosol] + H+ [cytosol] + Phosphate [cytosol] | several | - | G_ST2782287209 or ST2782288796 or (G_ST2782287209 and ST2782287218) | -
Glycine betaine transport via proton symport (periplasm) | Glycine betaine [periplasm] + H+ [periplasm] => Glycine betaine [cytosol] + H+ [cytosol] | several | - | ST2782289239 | -
Sn-Glycerol 2-phosphate transport via ABC system (periplasm) | ATP [cytosol] + H2O [cytosol] + Glycerol 2-phosphate [periplasm] => ADP [cytosol] + Glycerol 2-phosphate [cytosol] + H+ [cytosol] + Phosphate [cytosol] | several | - | (G_ST2782286718 and ST2782287952 and ST2782293828) or (G_ST2782286718 and ST2782287952 and ST2782289878 and ST2782293828) | -
Sn-Glycerol 3-phosphate transport via ABC system (periplasm) | ATP [cytosol] + H2O [cytosol] + Glycerol 3-phosphate [periplasm] => ADP [cytosol] + Glycerol 3-phosphate [cytosol] + H+ [cytosol] + Phosphate [cytosol] | several | 3.6.3.20 | (G_ST2782286718 and ST2782287952 and ST2782293828) or (G_ST2782286718 and ST2782287952 and ST2782289878 and ST2782293828) | -
Glycolate transport via proton symport, reversible (periplasm) | Glycolate [periplasm] + H+ [periplasm] <=> Glycolate [cytosol] + H+ [cytosol] | several | - | ST2782293609 | -
Glycolate transport via sodium symport (periplasm) | Glycolate [periplasm] + Sodium [periplasm] => Glycolate [cytosol] + Sodium [cytosol] | several | - | ST2782290468 | -
Glycerol transport via channel (periplasm) | Glycerol [cytosol] <=> Glycerol [periplasm] | several | - | G_ST2782291316 (can also be spontaneous) | -
Guanine transport via diffusion (periplasm) | Guanine [periplasm] <=> Guanine [cytosol] | several | - | - | -
H2O transport via diffusion (periplasm) | H2O [periplasm] <=> H2O [cytosol] | several | - | G_ST2782293476 (can also be spontaneous) | -
Hydrogen transport diffusion (periplasm) | H2 [periplasm] <=> H2 [cytosol] | several | - | none (spontaneous) | -
Hexanoate transport via proton symport, reversible (periplasm) | H+ [periplasm] + Hexanoate (n-C6:0) [periplasm] <=> H+ [cytosol] + Hexanoate (n-C6:0) [cytosol] | several | - | - | -
L-histidine transport via ABC system (periplasm) | ATP [cytosol] + H2O [cytosol] + L-Histidine [periplasm] => ADP [cytosol] + H+ [cytosol] + L-Histidine [cytosol] + Phosphate [cytosol] | several | 3.6.3.21 | G_ST2782288657 or ST2782292268 or (G_ST2782292268 and ST2782292269) or (G_ST2782292796 and ST2782294999) | -
H+/K+ gastric/non-gastric P-ATPase and ABC ATPase (periplasm) | ATP [cytosol] + H2O [cytosol] + Potassium [periplasm] => ADP [cytosol] + Potassium [cytosol] + Phosphate [cytosol] + H+ [periplasm] | several | 3.6.3.12 | G_ST2782287876 and ST2782287887 | -
L-homoserineserine efflux via proton symport | L-Homoserine [cytosol] + H+ [periplasm] => H+ [cytosol] + L-Homoserine [periplasm] | several | - | ST2782294532 | -
Hypoxanthine transport (periplasm) | Hypoxanthine [periplasm] <=> Hypoxanthine [cytosol] | several | - | - | -
L-isoleucine transport via ABC system (periplasm) | ATP [cytosol] + H2O [cytosol] + L-Isoleucine [periplasm] => ADP [cytosol] + H+ [cytosol] + L-Isoleucine [cytosol] + Phosphate [cytosol] | several | - | (G_ST2782292796 and ST2782294999) or (G_ST2782288890 and ST2782288891 and ST2782293288) or (G_ST2782288891 and ST2782288892 and ST2782293290) or (G_ST2782288888 and ST2782288889 and ST2782288890 and ST2782288892) or (G_ST2782288889 and ST2782288890 and ST2782288891 and ST2782293288) or (G_ST2782288890 and ST2782288891 and ST2782293288 and ST2782293290) or (G_ST2782288888 and ST2782288889 and ST2782288890 and ST2782288891 and ST2782293288) or (G_ST2782288888 and ST2782288889 and ST2782288890 and ST2782293288 and ST2782293289) | -
Na+/myo-inositol symporter (periplasm) | Myo-Inositol [periplasm] + Sodium [periplasm] => Myo-Inositol [cytosol] + Sodium [cytosol] | several | - | ST2782290180 | -
Inosine transport in via proton symport (periplasm) | H+ [periplasm] + Inosine [periplasm] <=> H+ [cytosol] + Inosine [cytosol] | several | - | - | -
Isethionate transport via ABC system (periplasm) | ATP [cytosol] + H2O [cytosol] + Isethionic acid [periplasm] => ADP [cytosol] + H+ [cytosol] + Isethionic acid [cytosol] + Phosphate [cytosol] | several | - | G_ST2782287336 or ST2782289205 or ST2782292672 or ST2782292856 or ST2782295330 or (G_ST2782292855 and ST2782293112) or (G_ST2782293112 and ST2782293113) or (G_ST2782293112 and ST2782293113 and ST2782293625) | -
Lactose transport via proton aniport (periplasm) | Lactose [cytosol] + H+ [periplasm] => H+ [cytosol] + Lactose [periplasm] | several | - | G_ST2782289148 or ST2782290993 | -

Subsystem: Transport, Inner Membrane